One subsystem of SRR9220271.asm1 (Gibbons-Lab/2021_microbiome_course_data), a genome-scale metabolic model of an organism or community that the file does not name: 8 reactions and 2 genes.
The model file names no subsystems; reactions are grouped by the subsystem or pathway that their identifiers have in BiGG, VMH, KEGG or MetaCyc, so a group may be only a fragment of its pathway.

- H2O + NADH → (R)-NADHX in the cytosol. NADH hydratase, encoded by k141_3_62 (can also be spontaneous).
- Adenosine 5'-(3-{5-[(2S)-5-carbamoyl-2-hydroxy-3,4-dihydropyridin-1-yl]-5-deoxy-?-D-ribofuranosyl} dihydrogen diphosphate) ⇌ (R)-NADHX in the cytosol. NADHX epimerase, encoded by k141_55_50.
- H2O + NADH → Adenosine 5'-(3-{5-[(2S)-5-carbamoyl-2-hydroxy-3,4-dihydropyridin-1-yl]-5-deoxy-?-D-ribofuranosyl} dihydrogen diphosphate) in the cytosol. NADH hydratase, encoded by k141_3_62 (can also be spontaneous).
- ADP + Adenosine 5'-(3-{5-[(2S)-5-carbamoyl-2-hydroxy-3,4-dihydropyridin-1-yl]-5-deoxy-?-D-ribofuranosyl} dihydrogen diphosphate) → AMP + H+ + NADH + Phosphate in the cytosol. NADHX dehydratase, encoded by k141_55_50.
- H2O + NADPH → (R)-NADPHX in the cytosol. NADPH hydratase, encoded by k141_3_62 (can also be spontaneous).
- (R)-NADPHX ⇌ (S)-NADPHX in the cytosol. NADPHX epimerase, encoded by k141_55_50.
- ADP + (S)-NADPHX → AMP + H+ + NADPH + Phosphate in the cytosol. NADPHX dehydratase, encoded by k141_55_50.
- H2O + NADPH → (S)-NADPHX in the cytosol. NADPH hydratase, encoded by k141_3_62 (can also be spontaneous).

Genes: k141_3_62, k141_55_50

Subsystem: Metabolite Repair